Pathway: Metabolic pathways - Gekko japonicus (Schlegel's Japanese gecko) (part 5 of 14)
KEGG pathway gja01100
Organism: Gekko japonicus (Schlegel's Japanese gecko) (Eukaryotes > Animals > Reptiles > Squamata)
Genes are placed on KEGG's reference pathway by orthology. The organism may not use every step.

Glycosaminoglycan biosynthesis, linkage tetrasaccharide (module M00057, complete in this genome):
4) (Gal)2 (Xyl)1 (Ser)1 <=> (Gal)2 (GlcA)1 (Xyl)1 (Ser)1. UDP-D-glucuronate + G00156 <=> UDP + G00157 (R05928, EC 2.4.1.135). Catalysed by galactosylgalactosylxylosylprotein 3-beta-glucuronosyltransferase 3: B3GAT3 (107120072).

Melatonin biosynthesis, animals, tryptophan => serotonin => melatonin (module M00037, complete in this genome):
1) L-Tryptophan <=> 5-Hydroxy-L-tryptophan. Tetrahydrobiopterin + L-Tryptophan + Oxygen <=> 5-Hydroxy-L-tryptophan + Dihydrobiopterin + H2O (R01814, EC 1.14.16.4). Catalysed by tryptophan 5-monooxygenase: TPH2 (107115340), TPH1 (107115550).
2) 5-Hydroxy-L-tryptophan <=> Serotonin. 5-Hydroxy-L-tryptophan <=> Serotonin + CO2 (R02701, EC 4.1.1.28). Catalysed by aromatic-L-amino-acid/L-tryptophan decarboxylase: DDC.
3) Serotonin <=> N-Acetylserotonin. Acetyl-CoA + Serotonin <=> CoA + N-Acetylserotonin (R02911, EC 2.3.1.87). Catalysed by arylalkylamine N-acetyltransferase: AANAT (107121146).
4) N-Acetylserotonin <=> Melatonin. S-Adenosyl-L-methionine + N-Acetylserotonin <=> S-Adenosyl-L-homocysteine + Melatonin (R03130, EC 2.1.1.4). Catalysed by acetylserotonin O-methyltransferase: ASMT (107120387).

Histidine degradation, histidine => N-formiminoglutamate => glutamate (module M00045, complete in this genome):
1) L-Histidine <=> Urocanate. L-Histidine <=> Urocanate + Ammonia (R01168, EC 4.3.1.3). Catalysed by histidine ammonia-lyase: HAL (107114696).
2) Urocanate <=> 4-Imidazolone-5-propanoate. 4-Imidazolone-5-propanoate <=> Urocanate + H2O (R02914, EC 4.2.1.49). Catalysed by urocanate hydratase: UROC1 (107125913).
3) 4-Imidazolone-5-propanoate <=> N-Formimino-L-glutamate. 4-Imidazolone-5-propanoate + H2O <=> N-Formimino-L-glutamate (R02288, EC 3.5.2.7). Catalysed by imidazolonepropionase: AMDHD1 (107114704).
4) N-Formimino-L-glutamate <=> N-Formyl-L-glutamate. Reaction R02286. No gene is listed for this step.
5) N-Formyl-L-glutamate <=> L-Glutamate. Reaction R00525. No gene is listed for this step.
  Alternative to steps 4-5: N-Formimino-L-glutamate <=> L-Glutamate. 5-Formiminotetrahydrofolate + L-Glutamate <=> Tetrahydrofolate + N-Formimino-L-glutamate (R02287, EC 2.1.2.5). Catalysed by glutamate formiminotransferase / formiminotetrahydrofolate cyclodeaminase: FTCD (107110724).

Glycine cleavage system (module M00621, complete in this genome):
1) Glycine + Lipoylprotein <=> [Protein]-S8-aminomethyldihydrolipoyllysine + CO2 (R03425, EC 1.4.4.2). Catalysed by glycine cleavage system P protein (glycine dehydrogenase): GLDC (107116119).
2) [Protein]-S8-aminomethyldihydrolipoyllysine + Tetrahydrofolate <=> Dihydrolipoylprotein + 5,10-Methylenetetrahydrofolate + Ammonia (R04125, EC 2.1.2.10). Catalysed by glycine cleavage system T protein (aminomethyltransferase): AMT (107107154).
3) Dihydrolipoylprotein <=> Lipoylprotein. Dihydrolipoylprotein + NAD+ <=> Lipoylprotein + NADH + H+ (R03815, EC 1.8.1.4). Catalysed by dihydrolipoyl dehydrogenase: DLD.
4) From the substrate of step 2: Glycine + Tetrahydrofolate <=> Ammonia + 5,10-Methylenetetrahydrofolate. Glycine + Tetrahydrofolate + NAD+ <=> 5,10-Methylenetetrahydrofolate + Ammonia + CO2 + NADH + H+ (R01221, EC 1.4.1.27). Catalysed by glycine cleavage system P protein (glycine dehydrogenase): GLDC; dihydrolipoyl dehydrogenase: DLD; glycine cleavage system T protein (aminomethyltransferase): AMT; glycine cleavage system H protein: GCSH (107105780).

Sulfoglycolipids biosynthesis, ceramide/1-alkyl-2-acylglycerol => sulfatide/seminolipid (module M00067, complete in this genome):
1) N-Acylsphingosine <=> Galactosylceramide. UDP-alpha-D-galactose + N-Acylsphingosine <=> UDP + Galactosylceramide (R01500, EC 2.4.1.47). Catalysed by ceramide galactosyltransferase: UGT8 (107110289), 107122753.
2) Galactosylceramide <=> Sulfatide. 3'-Phosphoadenylyl sulfate + Galactosylceramide <=> Adenosine 3',5'-bisphosphate + Sulfatide (R04017, EC 2.8.2.11). Catalysed by galactosylceramide sulfotransferase: GAL3ST1 (107105972), 107119337.
3) New starting compound: 1-Alkyl-2-acylglycerol <=> Galactosyl-1-alkyl-2-acylglycerol. 1-Alkyl-2-acylglycerol + UDP-alpha-D-galactose <=> Galactosyl-1-alkyl-2-acylglycerol + UDP (R10804, EC 2.4.1.47). Catalysed by ceramide galactosyltransferase: UGT8, 107122753.
4) Galactosyl-1-alkyl-2-acylglycerol <=> Seminolipid. 3'-Phosphoadenylyl sulfate + Galactosyl-1-alkyl-2-acylglycerol <=> Adenosine 3',5'-bisphosphate + Seminolipid (R10805, EC 2.8.2.11). Catalysed by galactosylceramide sulfotransferase: GAL3ST1, 107119337.

Dermatan sulfate degradation (module M00076, complete in this genome):
1) Dermatan sulfate <=> (GalNAc)2 (GlcA)1 (LIdoA)1 (S)3. Reaction R07820. No gene is listed for this step.
2) (GalNAc)2 (GlcA)1 (LIdoA)1 (S)3 <=> (GalNAc)2 (GlcA)1 (LIdoA)1 (S)2. G13041 + H2O <=> G13042 + Sulfate (R07821, EC 3.1.6.13). Catalysed by iduronate 2-sulfatase: IDS.
3) (GalNAc)2 (GlcA)1 (LIdoA)1 (S)2 <=> (GalNAc)2 (GlcA)1 (S)2. G13042 + H2O <=> G12336 + L-Iduronic acid (R07822, EC 3.2.1.76). Catalysed by L-iduronidase: 107117238.
4) (GalNAc)2 (GlcA)1 (S)2 <=> (GalNAc)2 (GlcA)1 (S)1. G12336 + H2O <=> G13043 + Sulfate (R07823, EC 3.1.6.12). Catalysed by arylsulfatase B: ARSB (107117399).
5) (GalNAc)2 (GlcA)1 (S)1 <=> DWA-2. G13043 + H2O <=> DWA-2 + N-Acetylgalactosamine (R07824, EC 3.2.1.35). Catalysed by hyaluronoglucosaminidase: 107108394, 107108395, HYAL1 (107116007), HYAL2 (107116008), 107118546, HYAL3 (107118632).

Fatty acid biosynthesis, initiation (module M00082, complete in this genome):
1) Acetyl-CoA <=> Malonyl-CoA. ATP + Acetyl-CoA + HCO3- <=> ADP + Orthophosphate + Malonyl-CoA (R00742, EC 6.4.1.2). Catalysed by acetyl-CoA carboxylase / biotin carboxylase 2: ACACB (107112178); acetyl-CoA carboxylase / biotin carboxylase 1: ACACA (107118216).
2) Malonyl-CoA <=> Malonyl-[acyl-carrier protein]. Malonyl-CoA + Acyl-carrier protein <=> CoA + Malonyl-[acyl-carrier protein] (R01626, EC 2.3.1.39, 2.3.1.85). Catalysed by [acyl-carrier-protein] S-malonyltransferase: MCAT (107120310); fatty acid synthase, animal type: FASN.
3) From the substrate of step 1: Acetyl-CoA <=> Acetyl-[acyl-carrier protein]. Acetyl-CoA + Acyl-carrier protein <=> CoA + Acetyl-[acyl-carrier protein] (R01624, EC 2.3.1.85). Catalysed by fatty acid synthase, animal type: FASN.
4) Acetyl-[acyl-carrier protein] + Malonyl-[acyl-carrier protein] <=> Acetoacetyl-[acp]. Reaction R04355 (FASN, OXSM), as in step 1 of module M00083.

Triacylglycerol biosynthesis (module M00089, complete in this genome):
1) sn-Glycerol 3-phosphate <=> 1-Acyl-sn-glycerol 3-phosphate. sn-Glycerol 3-phosphate + Acyl-CoA <=> 1-Acyl-sn-glycerol 3-phosphate + CoA (R00851, EC 2.3.1.15). Catalysed by glycerol-3-phosphate O-acyltransferase 1/2: GPAM (107116911); glycerol-3-phosphate O-acyltransferase 3/4: GPAT4 (107107813), 107116056, 107116062.
2) 1-Acyl-sn-glycerol 3-phosphate <=> Phosphatidate. Phosphatidate + CoA <=> 1-Acyl-sn-glycerol 3-phosphate + Acyl-CoA (R02241, EC 2.3.1.51). Catalysed by lysophosphatidate acyltransferase: AGPAT1 (107107509), 107107627, 107112961, AGPAT2 (107113010); lysocardiolipin and lysophospholipid acyltransferase: LCLAT1 (107122962); lysophospholipid acyltransferase 1/2: MBOAT2 (107107185), MBOAT1 (107121910); lysophosphatidic acid acyltransferase / lysophosphatidylinositol acyltransferase: AGPAT3 (107109240), AGPAT4 (107113334); lysophosphatidiate acyltransferase: AGPAT5 (107113279).
3) Phosphatidate <=> 1,2-Diacyl-sn-glycerol. Phosphatidate + H2O <=> 1,2-Diacyl-sn-glycerol + Orthophosphate (R02239, EC 3.1.3.4). Catalysed by phospholipid phosphatase: 107116100, PLPP1 (107120510), PLPP2 (107120594), PLPP3 (107124049); phosphatidate phosphatase LPIN: LPIN1 (107106226), LPIN3 (107109664), LPIN2 (107118006).
4) 1,2-Diacyl-sn-glycerol <=> Triacylglycerol. Triacylglycerol + CoA <=> 1,2-Diacyl-sn-glycerol + Acyl-CoA (R02251, EC 2.3.1.20). Catalysed by diacylglycerol O-acyltransferase 1: DGAT1 (107110672); diacylglycerol O-acyltransferase 2: 107110553, DGAT2 (107112091).

UDP-GlcNAc biosynthesis, eukaryotes, Fru-6P => UDP-GlcNAc (module M00892, complete in this genome):
1) D-Fructose 6-phosphate <=> D-Glucosamine 6-phosphate. L-Glutamine + D-Fructose 6-phosphate <=> L-Glutamate + D-Glucosamine 6-phosphate (R00768, EC 2.6.1.16). Catalysed by glutamine---fructose-6-phosphate transaminase (isomerizing): GFPT1 (107118725), GFPT2 (107123712).
2) D-Glucosamine 6-phosphate <=> N-Acetyl-D-glucosamine 6-phosphate. Acetyl-CoA + D-Glucosamine 6-phosphate <=> CoA + N-Acetyl-D-glucosamine 6-phosphate (R02058, EC 2.3.1.4). Catalysed by glucosamine-phosphate N-acetyltransferase: GNPNAT1 (107119025).
3) N-Acetyl-D-glucosamine 6-phosphate <=> N-Acetyl-alpha-D-glucosamine 1-phosphate (R08193, EC 5.4.2.3). Catalysed by phosphoacetylglucosamine mutase: PGM3 (107118543).
4) N-Acetyl-alpha-D-glucosamine 1-phosphate <=> UDP-N-acetyl-alpha-D-glucosamine. UTP + N-Acetyl-alpha-D-glucosamine 1-phosphate <=> Diphosphate + UDP-N-acetyl-alpha-D-glucosamine (R00416, EC 2.7.7.23). Catalysed by UDP-N-acetylglucosamine/UDP-N-acetylgalactosamine diphosphorylase: UAP1 (107121032), UAP1L1 (107123272).

Proline metabolism (module M00972, complete in this genome):
1) L-Ornithine <=> L-Glutamate 5-semialdehyde. L-Ornithine + 2-Oxoglutarate <=> L-Glutamate 5-semialdehyde + L-Glutamate (R00667, EC 2.6.1.13). Catalysed by ornithine--oxo-acid transaminase: OAT (107119651).
2) L-Glutamate 5-semialdehyde <=> (S)-1-Pyrroline-5-carboxylate. L-Glutamate 5-semialdehyde <=> (S)-1-Pyrroline-5-carboxylate + H2O (R03314). Non-enzymatic.
3) (S)-1-Pyrroline-5-carboxylate <=> L-Proline. L-Proline + NAD+ <=> (S)-1-Pyrroline-5-carboxylate + NADH + H+ (R01248, EC 1.5.1.2). Catalysed by pyrroline-5-carboxylate reductase: PYCR1 (107118113), PYCR3 (107120106). Alternatively: L-Proline + NADP+ <=> (S)-1-Pyrroline-5-carboxylate + NADPH + H+ (R01251, EC 1.5.1.2). Catalysed by pyrroline-5-carboxylate reductase: PYCR1, PYCR3.
4) L-Proline <=> (S)-1-Pyrroline-5-carboxylate. L-Proline + Quinone <=> (S)-1-Pyrroline-5-carboxylate + Hydroquinone (R01253, EC 1.5.5.2). Catalysed by proline dehydrogenase: 107126091.

GPI-anchor remodeling (module M00983, complete in this genome):
1) C22970 <=> C22971. C22970 + H2O <=> C22971 + Hexadecanoic acid (R13398, EC 3.-.-.-). Catalysed by GPI inositol-deacylase: PGAP1 (107112145).
2) C22971 <=> C22963. C22971 + H2O <=> C22963 + Ethanolamine phosphate (R13399, EC 3.1.-.-). Catalysed by ethanolamine phosphate phosphodiesterase: MPPE1 (107113111).
3) C22963 <=> C22964. C22963 + H2O <=> C22964 + Unsaturated fatty acid (R13394, EC 3.1.1.-). Catalysed by post-GPI attachment to proteins factor 3: PGAP3 (107114741).
4) C22964 <=> C22965. C22964 + Stearoyl-CoA <=> C22965 + CoA (R13396, EC 2.3.1.-). Catalysed by post-GPI attachment to proteins factor 2: PGAP2 (107124801).

Serine biosynthesis, glycerate-3P => serine (module M00020, complete in this genome):
1) 3-Phospho-D-glycerate <=> 3-Phosphonooxypyruvate. 3-Phospho-D-glycerate + NAD+ <=> 3-Phosphonooxypyruvate + NADH + H+ (R01513, EC 1.1.1.95). Catalysed by D-3-phosphoglycerate dehydrogenase / 2-oxoglutarate reductase: PHGDH (107119943).
2) 3-Phosphonooxypyruvate <=> O-Phospho-L-serine. O-Phospho-L-serine + 2-Oxoglutarate <=> 3-Phosphonooxypyruvate + L-Glutamate (R04173, EC 2.6.1.52). Catalysed by phosphoserine aminotransferase: 107116516, PSAT1 (107118481).
3) O-Phospho-L-serine <=> L-Serine. O-Phospho-L-serine + H2O <=> L-Serine + Orthophosphate (R00582, EC 3.1.3.3). Catalysed by phosphoserine phosphatase: PSPH (107112503).

GABA (gamma-Aminobutyrate) shunt (module M00027, complete in this genome):
1) L-Glutamate <=> 4-Aminobutanoate. L-Glutamate <=> 4-Aminobutanoate + CO2 (R00261, EC 4.1.1.15). Catalysed by glutamate decarboxylase: GAD1 (107107047), GAD2 (107113056).
2) 4-Aminobutanoate <=> Succinate semialdehyde. 4-Aminobutanoate + 2-Oxoglutarate <=> Succinate semialdehyde + L-Glutamate (R01648, EC 2.6.1.19). Catalysed by 4-aminobutyrate aminotransferase / (S)-3-amino-2-methylpropionate transaminase: ABAT (107115804).
3) Succinate semialdehyde <=> Succinate. Succinate semialdehyde + NAD+ + H2O <=> Succinate + NADH + H+ (R00713, EC 1.2.1.24). Catalysed by succinate-semialdehyde dehydrogenase: ALDH5A1 (107113410).

C10-C20 isoprenoid biosynthesis, non-plant eukaryotes (module M00367, complete in this genome):
1) Dimethylallyl diphosphate + Isopentenyl diphosphate <=> Geranyl diphosphate. Dimethylallyl diphosphate + Isopentenyl diphosphate <=> Diphosphate + Geranyl diphosphate (R01658, EC 2.5.1.1). Catalysed by farnesyl diphosphate synthase: FDPS (107119557); geranylgeranyl diphosphate synthase, type III: GGPS1 (107117724).
2) Geranyl diphosphate + Isopentenyl diphosphate <=> trans,trans-Farnesyl diphosphate. Geranyl diphosphate + Isopentenyl diphosphate <=> Diphosphate + trans,trans-Farnesyl diphosphate (R02003, EC 2.5.1.10). Catalysed by farnesyl diphosphate synthase: FDPS; geranylgeranyl diphosphate synthase, type III: GGPS1.
3) trans,trans-Farnesyl diphosphate + Isopentenyl diphosphate <=> Geranylgeranyl diphosphate. trans,trans-Farnesyl diphosphate + Isopentenyl diphosphate <=> Diphosphate + Geranylgeranyl diphosphate (R02061, EC 2.5.1.29). Catalysed by geranylgeranyl diphosphate synthase, type III: GGPS1.

Inositol phosphate metabolism, Ins(1,3,4)P3 => phytate (module M00132, complete in this genome):
1) 1D-myo-Inositol 1,3,4-trisphosphate <=> 1D-myo-Inositol 1,3,4,6-tetrakisphosphate. ATP + 1D-myo-Inositol 1,3,4-trisphosphate <=> ADP + 1D-myo-Inositol 1,3,4,6-tetrakisphosphate (R03429, EC 2.7.1.159). Catalysed by inositol-1,3,4-trisphosphate 5/6-kinase / inositol-tetrakisphosphate 1-kinase: ITPK1 (107123858).
2) 1D-myo-Inositol 1,3,4,6-tetrakisphosphate <=> 1D-myo-Inositol 1,3,4,5,6-pentakisphosphate. ATP + 1D-myo-Inositol 1,3,4,6-tetrakisphosphate <=> ADP + 1D-myo-Inositol 1,3,4,5,6-pentakisphosphate (R03478, EC 2.7.1.140). Catalysed by inositol-polyphosphate multikinase: IPMK (107124655).
3) 1D-myo-Inositol 1,3,4,5,6-pentakisphosphate <=> Phytic acid. Phytic acid + ADP <=> 1D-myo-Inositol 1,3,4,5,6-pentakisphosphate + ATP (R05202, EC 2.7.1.158). Catalysed by inositol-pentakisphosphate 2-kinase: IPPK (107124131).

Glycosaminoglycan biosynthesis, chondroitin sulfate backbone (module M00058, complete in this genome):
1) (Gal)2 (GlcA)1 (Xyl)1 (Ser)1 <=> (Gal)2 (GalNAc)1 (GlcA)1 (Xyl)1 (Ser)1. UDP-N-acetyl-D-galactosamine + G00157 <=> UDP + G00158 (R05929, EC 2.4.1.174). Catalysed by chondroitin sulfate N-acetylgalactosaminyltransferase 1/2: CSGALNACT1 (107107034), CSGALNACT2 (107115005).
2) (Gal)2 (GalNAc)1 (GlcA)1 (Xyl)1 (Ser)1 <=> (Gal)2 (GalNAc)1 (GlcA)2 (Xyl)1 (Ser)1. UDP-D-glucuronate + G00158 <=> UDP + G00159 (R05931, EC 2.4.1.226). Catalysed by chondroitin polymerizing factor: CHPF (107123996); chondroitin polymerizing factor 2: CHPF2 (107123460); chondroitin sulfate synthase: CHSY1 (107116102), 107119174, CHSY3 (107123338).
3) (Gal)2 (GalNAc)1 (GlcA)2 (Xyl)1 (Ser)1 <=> (Gal)2 (GalNAc)2 (GlcA)2 (Xyl)1 (Ser)1. UDP-N-acetyl-D-galactosamine + G00159 <=> UDP + G00160 (R05932, EC 2.4.1.175). Catalysed by chondroitin polymerizing factor: CHPF; chondroitin sulfate synthase: CHSY1, 107119174, CHSY3.

Glycosaminoglycan biosynthesis, heparan sulfate backbone (module M00059, complete in this genome):
1) (Gal)2 (GlcA)1 (Xyl)1 (Ser)1 <=> (Gal)2 (GlcA)1 (GlcNAc)1 (Xyl)1 (Ser)1. UDP-N-acetyl-D-glucosamine + G00157 <=> UDP + G00162 (R05930, EC 2.4.1.223). Catalysed by alpha-1,4-N-acetylglucosaminyltransferase EXTL2: EXTL2 (107107448); alpha-1,4-N-acetylglucosaminyltransferase EXTL3: EXTL3 (107106370).
2) (Gal)2 (GlcA)1 (GlcNAc)1 (Xyl)1 (Ser)1 <=> (Gal)2 (GlcA)2 (GlcNAc)1 (Xyl)1 (Ser)1. UDP-D-glucuronate + G00162 <=> UDP + G00163 (R05935, EC 2.4.1.225). Catalysed by glucuronyl/N-acetylglucosaminyl transferase EXT1: EXTL1 (107110827), 107113379; glucuronyl/N-acetylglucosaminyl transferase EXT2: EXT2 (107122615).
3) (Gal)2 (GlcA)2 (GlcNAc)1 (Xyl)1 (Ser)1 <=> (Gal)2 (GlcA)2 (GlcNAc)2 (Xyl)1 (Ser)1. UDP-N-acetyl-D-glucosamine + G00163 <=> UDP + G00164 (R05936, EC 2.4.1.224). Catalysed by alpha-1,4-N-acetylglucosaminyltransferase EXTL3: EXTL3.

Creatine pathway (module M00047, complete in this genome):
1) L-Arginine <=> Guanidinoacetate. L-Arginine + Glycine <=> L-Ornithine + Guanidinoacetate (R00565, EC 2.1.4.1). Catalysed by glycine amidinotransferase: GATM (107123452).
2) Guanidinoacetate <=> Creatine. S-Adenosyl-L-methionine + Guanidinoacetate <=> S-Adenosyl-L-homocysteine + Creatine (R01883, EC 2.1.1.2). Catalysed by guanidinoacetate N-methyltransferase: GAMT (107115757).
3) Creatine <=> Phosphocreatine. ATP + Creatine <=> ADP + Phosphocreatine (R01881, EC 2.7.3.2). Catalysed by creatine kinase: CKB (107115981), CKMT2 (107124622); creatine kinase M-type: CKM (107114937).
4) Phosphocreatine <=> Creatinine. Phosphocreatine <=> Creatinine + Orthophosphate (R07420). Non-enzymatic.

Proline biosynthesis, glutamate => proline (module M00015, complete in this genome):
1) L-Glutamate <=> L-Glutamyl 5-phosphate. ATP + L-Glutamate <=> ADP + L-Glutamyl 5-phosphate (R00239, EC 2.7.2.11). Catalysed by delta-1-pyrroline-5-carboxylate synthetase: ALDH18A1 (107107574).
2) L-Glutamyl 5-phosphate <=> L-Glutamate 5-semialdehyde. L-Glutamate 5-semialdehyde + Orthophosphate + NADP+ <=> L-Glutamyl 5-phosphate + NADPH + H+ (R03313, EC 1.2.1.41). Catalysed by delta-1-pyrroline-5-carboxylate synthetase: ALDH18A1.
3) L-Glutamate 5-semialdehyde <=> (S)-1-Pyrroline-5-carboxylate. L-Glutamate 5-semialdehyde <=> (S)-1-Pyrroline-5-carboxylate + H2O (R03314). Non-enzymatic.
4) (S)-1-Pyrroline-5-carboxylate <=> L-Proline. Reaction R01251 (PYCR1, PYCR3), as in step 3 of module M00972.

Acylglycerol degradation (module M00098, complete in this genome):
1) Triacylglycerol <=> 1,2-Diacyl-sn-glycerol. Triacylglycerol + H2O <=> 1,2-Diacyl-sn-glycerol + Fatty acid (R02250, EC 3.1.1.3). Catalysed by bile salt-stimulated lipase: CEL (107112793); patatin-like phospholipase domain-containing protein 3: 107122093; pancreatic triacylglycerol lipase: 107122033; patatin-like phospholipase domain-containing protein 2: PNPLA2 (107116418); hepatic triacylglycerol lipase: LIPC (107107517); endothelial lipase: LIPG (107121271).
2) 1,2-Diacyl-sn-glycerol <=> 1-Acylglycerol. 1,2-Diacyl-sn-glycerol + H2O <=> 1-Acylglycerol + Fatty acid (R02687, EC 3.1.1.3). Catalysed by bile salt-stimulated lipase: CEL; patatin-like phospholipase domain-containing protein 3: 107122093; pancreatic triacylglycerol lipase: 107122033; patatin-like phospholipase domain-containing protein 2: PNPLA2; hepatic triacylglycerol lipase: LIPC; endothelial lipase: LIPG.
3) 1-Acylglycerol <=> Glycerol. 1-Acylglycerol + H2O <=> Glycerol + Fatty acid (R01351, EC 3.1.1.23). Catalysed by acylglycerol lipase: MGLL (107122949); abhydrolase domain-containing protein 16A: ABHD16A (107118270).

Propanoyl-CoA metabolism, propanoyl-CoA => succinyl-CoA (module M00741, complete in this genome):
1) Propanoyl-CoA <=> (S)-Methylmalonyl-CoA. ATP + Propanoyl-CoA + HCO3- <=> ADP + Orthophosphate + (S)-Methylmalonyl-CoA (R01859, EC 6.4.1.3). Catalysed by propionyl-CoA carboxylase alpha subunit: PCCA (107113741); propionyl-CoA carboxylase beta subunit: PCCB (107123561).
2) (S)-Methylmalonyl-CoA <=> (R)-Methylmalonyl-CoA. (R)-Methylmalonyl-CoA <=> (S)-Methylmalonyl-CoA (R02765, EC 5.1.99.1). Catalysed by methylmalonyl-CoA/ethylmalonyl-CoA epimerase: MCEE (107117389).
3) (R)-Methylmalonyl-CoA <=> Succinyl-CoA (R00833, EC 5.4.99.2). Catalysed by methylmalonyl-CoA mutase: MMUT (107108453).

Betaine biosynthesis, choline => betaine (module M00555, complete in this genome):
1) Choline <=> Betaine aldehyde. Choline + Acceptor <=> Betaine aldehyde + Reduced acceptor (R01025, EC 1.1.99.1). Catalysed by choline dehydrogenase: CHDH (107116834).
2) Betaine aldehyde <=> Betaine. Betaine aldehyde + NAD+ + H2O <=> Betaine + NADH + 2 H+ (R02565, EC 1.2.1.8). Catalysed by aldehyde dehydrogenase family 7 member A1: ALDH7A1. Alternatively: Betaine aldehyde + NADP+ + H2O <=> Betaine + NADPH + 2 H+ (R02566, EC 1.2.1.8). Catalysed by aldehyde dehydrogenase family 7 member A1: ALDH7A1.

Glycosphingolipid biosynthesis, ganglio series, LacCer => GT3 (module M00069, complete in this genome):
1) Lactosylceramide <=> GM3. CMP-N-acetylneuraminate + Lactosylceramide <=> CMP + GM3 (R05937, EC 2.4.3.9). Catalysed by lactosylceramide alpha-2,3-sialyltransferase (sialyltransferase 9): ST3GAL5 (107116130).
2) GM3 <=> GD3. CMP-N-acetylneuraminate + GM3 <=> CMP + GD3 (R05940, EC 2.4.3.8). Catalysed by alpha-N-acetylneuraminate alpha-2,8-sialyltransferase (sialyltransferase 8A): 107105667.
3) GD3 <=> GT3. CMP-N-acetylneuraminate + GD3 <=> CMP + GT3 (R05947, EC 2.4.3.8). Catalysed by alpha-N-acetyl-neuraminate alpha-2,8-sialyltransferase (sialyltransferase 8E): ST8SIA5 (107112924); alpha-N-acetylneuraminate alpha-2,8-sialyltransferase (sialyltransferase 8A): 107105667.

Phosphatidylcholine (PC) biosynthesis, choline => PC (module M00090, complete in this genome):
1) Choline <=> Choline phosphate. ATP + Choline <=> ADP + Choline phosphate (R01021, EC 2.7.1.32). Catalysed by choline/ethanolamine kinase: CHKB (107118350), CHKA (107125800).
2) Choline phosphate <=> CDP-choline. CTP + Choline phosphate <=> Diphosphate + CDP-choline (R01890, EC 2.7.7.15). Catalysed by choline-phosphate cytidylyltransferase: PCYT1B (107114022), PCYT1A (107122220).
3) CDP-choline <=> Phosphatidylcholine. CDP-choline + 1,2-Diacyl-sn-glycerol <=> CMP + Phosphatidylcholine (R01321, EC 2.7.8.2). Catalysed by diacylglycerol cholinephosphotransferase: CHPT1 (107119583); choline/ethanolamine phosphotransferase: CEPT1 (107114824).

Phosphatidylcholine (PC) biosynthesis, PE => PC (module M00091, complete in this genome):
1) Phosphatidylethanolamine <=> Phosphatidyl-N-methylethanolamine. S-Adenosyl-L-methionine + Phosphatidylethanolamine <=> S-Adenosyl-L-homocysteine + Phosphatidyl-N-methylethanolamine (R02056, EC 2.1.1.17). Catalysed by phosphatidylethanolamine/phosphatidyl-N-methylethanolamine N-methyltransferase: PEMT (107124237).
2) Phosphatidyl-N-methylethanolamine <=> Phosphatidyl-N-dimethylethanolamine. S-Adenosyl-L-methionine + Phosphatidyl-N-methylethanolamine <=> S-Adenosyl-L-homocysteine + Phosphatidyl-N-dimethylethanolamine (R03424, EC 2.1.1.71). Catalysed by phosphatidylethanolamine/phosphatidyl-N-methylethanolamine N-methyltransferase: PEMT.
3) Phosphatidyl-N-dimethylethanolamine <=> Phosphatidylcholine. S-Adenosyl-L-methionine + Phosphatidyl-N-dimethylethanolamine <=> S-Adenosyl-L-homocysteine + Phosphatidylcholine (R01320, EC 2.1.1.71). Catalysed by phosphatidylethanolamine/phosphatidyl-N-methylethanolamine N-methyltransferase: PEMT.

Phosphatidylethanolamine (PE) biosynthesis, ethanolamine => PE (module M00092, complete in this genome):
1) Ethanolamine <=> Ethanolamine phosphate. ATP + Ethanolamine <=> ADP + Ethanolamine phosphate (R01468, EC 2.7.1.82). Catalysed by ethanolamine kinase: ETNK2 (107107086), ETNK1 (107116330); choline/ethanolamine kinase: CHKB, CHKA.
2) Ethanolamine phosphate <=> CDP-ethanolamine. CTP + Ethanolamine phosphate <=> Diphosphate + CDP-ethanolamine (R02038, EC 2.7.7.14). Catalysed by ethanolamine-phosphate cytidylyltransferase: PCYT2 (107118135).
3) CDP-ethanolamine <=> Phosphatidylethanolamine. CDP-ethanolamine + 1,2-Diacyl-sn-glycerol <=> CMP + Phosphatidylethanolamine (R02057, EC 2.7.8.1). Catalysed by ethanolaminephosphotransferase: SELENOI (107113805), 107122361; choline/ethanolamine phosphotransferase: CEPT1.

Arginine biosynthesis, ornithine => arginine (module M00844, complete in this genome):
1) Carbamoyl phosphate + L-Ornithine <=> L-Citrulline. Carbamoyl phosphate + L-Ornithine <=> Orthophosphate + L-Citrulline (R01398, EC 2.1.3.3). Catalysed by ornithine carbamoyltransferase: OTC (107116216).
2) L-Citrulline + L-Aspartate <=> N-(L-Arginino)succinate. ATP + L-Citrulline + L-Aspartate <=> AMP + Diphosphate + N-(L-Arginino)succinate (R01954, EC 6.3.4.5). Catalysed by argininosuccinate synthase: ASS1 (107110689).
3) N-(L-Arginino)succinate <=> L-Arginine + Fumarate. N-(L-Arginino)succinate <=> Fumarate + L-Arginine (R01086, EC 4.3.2.1). Catalysed by argininosuccinate lyase: ASL (107112499).

Glycogen biosynthesis, glucose-1P => glycogen/starch (module M00854, complete in this genome):
1) D-Glucose 1-phosphate <=> UDP-glucose. Reaction R00289 (UGP2), as in step 1 of module M00129.
2) UDP-glucose <=> Amylose. UDP-glucose + Amylose <=> UDP + Amylose (R00292, EC 2.4.1.11). Catalysed by glycogen synthase: GYS1 (107116591), 107122425; glycogenin: GYG2 (107123290), GYG1 (107124665).
3) From the substrate of step 1: D-Glucose 1-phosphate <=> ADP-glucose. Reaction R00948. No gene is listed for this step.
4) ADP-glucose <=> Amylose. Reaction R02421. No gene is listed for this step.
5) Amylose <=> Starch (R02110, EC 2.4.1.18). Catalysed by 1,4-alpha-glucan branching enzyme: GBE1 (107122344).

Betaine metabolism, animals, betaine => glycine (module M00974, complete in this genome):
1) Betaine <=> N,N-Dimethylglycine. Betaine + L-Homocysteine <=> N,N-Dimethylglycine + L-Methionine (R02821, EC 2.1.1.5). Catalysed by betaine-homocysteine S-methyltransferase: 107117367.
2) N,N-Dimethylglycine <=> Sarcosine. N,N-Dimethylglycine + Tetrahydrofolate + Electron-transferring flavoprotein <=> Sarcosine + 5,10-Methylenetetrahydrofolate + Reduced electron-transferring flavoprotein (R01565, EC 1.5.8.4). Catalysed by dimethylglycine dehydrogenase: DMGDH (107117472).
3) Sarcosine <=> Glycine. Sarcosine + Tetrahydrofolate + Electron-transferring flavoprotein <=> Glycine + 5,10-Methylenetetrahydrofolate + Reduced electron-transferring flavoprotein (R00611, EC 1.5.8.3). Catalysed by sarcosine dehydrogenase: SARDH (107106570).

GDP-Man biosynthesis, Man => GDP-Man (module M01015, complete in this genome):
1) D-Mannose <=> D-Mannose 6-phosphate. ATP + D-Mannose <=> ADP + D-Mannose 6-phosphate (R01326, EC 2.7.1.1). Catalysed by hexokinase: HK3, 107114311, 107118773, 107124941.
2) D-Mannose 6-phosphate <=> D-Mannose 1-phosphate (R01818, EC 5.4.2.8). Catalysed by phosphomannomutase: PMM1 (107117125), 107125828.
3) D-Mannose 1-phosphate <=> GDP-mannose. GTP + D-Mannose 1-phosphate <=> Diphosphate + GDP-mannose (R00885, EC 2.7.7.13). Catalysed by mannose-1-phosphate guanylyltransferase: GMPPB (107107135), GMPPA (107123631).

Polyamine biosynthesis, arginine => ornithine => putrescine (module M00134, complete in this genome):
1) L-Arginine <=> L-Ornithine. L-Arginine + H2O <=> L-Ornithine + Urea (R00551, EC 3.5.3.1). Catalysed by arginase: ARG2 (107112213).
2) L-Ornithine <=> Putrescine. L-Ornithine <=> Putrescine + CO2 (R00670, EC 4.1.1.17). Catalysed by ornithine decarboxylase: ODC1 (107122623).

GABA biosynthesis, eukaryotes, putrescine => GABA (module M00135, complete in this genome):
1) Putrescine <=> N-Acetylputrescine. Reaction R01156. No gene is listed for this step.
2) N-Acetylputrescine <=> N4-Acetylaminobutanal. N-Acetylputrescine + H2O + Oxygen <=> N4-Acetylaminobutanal + Ammonia + Hydrogen peroxide (R04025, EC 1.4.3.4). Catalysed by monoamine oxidase: 107109214, 107109217.
3) N4-Acetylaminobutanal <=> 4-Acetamidobutanoate. N4-Acetylaminobutanal + NAD+ + H2O <=> 4-Acetamidobutanoate + NADH + H+ (R05050, EC 1.2.1.3). Catalysed by aldehyde dehydrogenase (NAD+): ALDH3A2 (107111228), ALDH2 (107112148), ALDH16A1 (107116599); aldehyde dehydrogenase family 9 member A1: 107106980, ALDH9A1 (107118664); aldehyde dehydrogenase family 7 member A1: ALDH7A1.
4) 4-Acetamidobutanoate <=> 4-Aminobutanoate. Reaction R01987. No gene is listed for this step.

Lactosylceramide biosynthesis (module M00066, complete in this genome):
1) N-Acylsphingosine <=> Glucosylceramide. UDP-glucose + N-Acylsphingosine <=> UDP + Glucosylceramide (R01497, EC 2.4.1.80). Catalysed by ceramide glucosyltransferase: UGCG (107118996).
2) Glucosylceramide <=> Lactosylceramide. Glucosylceramide + UDP-alpha-D-galactose <=> Lactosylceramide + UDP (R03354, EC 2.4.1.274). Catalysed by beta-1,4-galactosyltransferase 5: B4GALT5 (107122716).

Glutathione biosynthesis, glutamate => glutathione (module M00118, complete in this genome):
1) L-Glutamate <=> gamma-L-Glutamyl-L-cysteine. ATP + L-Glutamate + L-Cysteine <=> ADP + Orthophosphate + gamma-L-Glutamyl-L-cysteine (R00894, EC 6.3.2.2). Catalysed by glutamate---cysteine ligase catalytic subunit: GCLC (107121117); glutamate---cysteine ligase regulatory subunit: GCLM (107112237).
2) gamma-L-Glutamyl-L-cysteine <=> Glutathione. ATP + gamma-L-Glutamyl-L-cysteine + Glycine <=> ADP + Orthophosphate + Glutathione (R00497, EC 6.3.2.3). Catalysed by glutathione synthase: GSS (107122214).

Cholecalciferol biosynthesis (module M00103, complete in this genome):
1) 7-Dehydrocholesterol <=> Vitamin D3. 7-Dehydrocholesterol + hn <=> Vitamin D3 (R03311). Non-enzymatic.
2) Vitamin D3 <=> Calcidiol. Calcidiol + [Oxidized NADPH---hemoprotein reductase] + H2O <=> Vitamin D3 + [Reduced NADPH---hemoprotein reductase] + Oxygen (R03611, EC 1.14.14.24). Catalysed by vitamin D 25-hydroxylase: 107120114.
3) Calcidiol <=> Calcitriol. Calcidiol + 2 Reduced adrenal ferredoxin + 2 H+ + Oxygen <=> Calcitriol + Oxidized adrenal ferredoxin + H2O (R03610, EC 1.14.15.18). Catalysed by calcidiol 1-monooxygenase (25-hydroxyvitamin D3 1alpha-hydroxylase): 107119675.

Sphingosine degradation (module M00100, complete in this genome):
1) Sphingosine <=> Sphingosine 1-phosphate. Sphingosine + ATP <=> Sphingosine 1-phosphate + ADP (R01926, EC 2.7.1.91). Catalysed by sphingosine kinase: SPHK2 (107111139), SPHK1 (107121147).
2) Sphingosine 1-phosphate <=> Ethanolamine phosphate. Sphingosine 1-phosphate <=> Ethanolamine phosphate + Hexadecenal (R06516, EC 4.1.2.27). Catalysed by sphinganine-1-phosphate aldolase: SGPL1 (107120523).

Glycosphingolipid biosynthesis, globo-series, LacCer => Gb4Cer (module M00068, complete in this genome):
1) Lactosylceramide <=> Globotriaosylceramide. UDP-D-galactose + Lactosylceramide <=> UDP + Globotriaosylceramide (R05960, EC 2.4.1.228). Catalysed by lactosylceramide 4-alpha-galactosyltransferase: A4GALT (107120303).
2) Globotriaosylceramide <=> Globoside. UDP-N-acetyl-D-galactosamine + Globotriaosylceramide <=> UDP + Globoside (R05962, EC 2.4.1.79). Catalysed by galactosylgalactosylglucosylceramide beta-D-acetylgalactosaminyltransferase: B3GALNT1 (107107027).

Glycosphingolipid biosynthesis, lacto-series, LacCer => Lc4Cer (module M00070, complete in this genome):
1) Lactosylceramide <=> Lc3Cer. UDP-N-acetyl-D-glucosamine + Lactosylceramide <=> UDP + Lc3Cer (R05971, EC 2.4.1.206). Catalysed by beta-1,3-N-acetylglucosaminyltransferase 5: B3GNT5 (107117663).
2) Lc3Cer <=> Lc4Cer. UDP-D-galactose + Lc3Cer <=> UDP + Lc4Cer (R06006, EC 2.4.1.86). Catalysed by beta-1,3-galactosyltransferase 5: 107122475; beta-1,3-galactosyltransferase 1: B3GALT1 (107119638); beta-1,3-galactosyltransferase 2: 107108379, B3GALT2 (107123228).

Glycogen degradation, glycogen => glucose-6P (module M00855, complete in this genome):
1) Starch <=> D-Glucose 1-phosphate. Starch + Orthophosphate <=> Amylose + D-Glucose 1-phosphate (R02111, EC 2.4.1.1). Catalysed by glycogen phosphorylase: PYGB (107111967), PYGL (107118304), PYGM (107121087); glycogen debranching enzyme: AGL (107119045).
2) D-Glucose 1-phosphate <=> D-Glucose 6-phosphate (R08639, EC 5.4.2.2). Catalysed by phosphoglucomutase: PGM1 (107114628).

GDP-L-Fuc biosynthesis, GDP-Man => GDP-L-Fuc (module M01016, complete in this genome):
1) GDP-mannose <=> GDP-4-dehydro-6-deoxy-D-mannose. GDP-mannose <=> GDP-4-dehydro-6-deoxy-D-mannose + H2O (R00888, EC 4.2.1.47). Catalysed by GDPmannose 4,6-dehydratase: GMDS (107122181).
